Thiamine metabolism in Streptococcus agalactiae CCUG 49100
Subsystem of AGORA2 Streptococcus agalactiae CCUG 49100, a genome-scale metabolic model of Streptococcus agalactiae CCUG 49100, version 2.01. It holds 10 reactions and 17 genes.

1. tRNA uracil 4-sulfurtransferase
   Adenylyl-[ThiS protein] + S-sulfanylcysteine-[IscS protein] + NADPH <-> AMP + HS-[IscS protein] + NADP+ + Thiocarboxy-[ThiS protein]  (cytosol)
   Genes: 1105271.3.396_21.peg

2. thiazole phosphate synthesis
   ATP + L-cysteine + 1-deoxy-D-xylulose 5-phosphate + L-tyrosine -> 4-Hydroxy-benzyl alcohol + 4-Methyl-5-(2-phosphoethyl)-thiazole + L-alanine + AMP + CO2 + H2O + H+ + Diphosphate  (cytosol)
   Genes: unknown genes and (SAG0080_RS113235 or WP_000639602.1 or WP_000863499.1 or WP_000173341.1) and unknown genes

3. thiamine-phosphate diphosphorylase, EC 2.5.1.3
   2-Methyl-4-amino-5-hydroxymethylpyrimidine diphosphate + 4-Methyl-5-(2-phosphoethyl)-thiazole + H+ -> Diphosphate + Thiamin monophosphate  (cytosol)
   Genes: SAG0080_RS112405

4. thiamine-phosphate kinase, EC 2.7.4.16
   ATP + Thiamin monophosphate -> ADP + Thiamine diphosphate  (cytosol)
   Genes: WP_000241520.1 or SAG0080_RS119375

5. Thiamine-phosphate diphosphorylase
   2-Methyl-4-amino-5-hydroxymethylpyrimidine diphosphate + 4-Methyl-5-[2-(phosphonooxy)ethyl]-1,3-thiazole-2-carboxylate + 2 H+ <-> CO2 + Diphosphate + Thiamin monophosphate  (cytosol)
   Genes: 1105271.3.1796_5.peg

6. Thiamin Pyrophosphokinase (Ec 2.7.6.2)
   ATP + Thiamin -> AMP + H+ + Thiamine diphosphate  (cytosol)
   Genes: SAG0080_RS117230

7. thiaminase, EC 3.5.99.2
   H2O + Thiamin -> 4-Amino-5-hydroxymethyl-2-methylpyrimidine + 4-Methyl-5-(2-hydroxyethyl)-thiazole + H+  (cytosol)
   Genes: SAG0080_RS0110920 or (SAG0080_RS112205 or WP_001263956.1)

8. hydroxymethylpyrimidine kinase (ATP), EC 2.7.1.49
   4-Amino-5-hydroxymethyl-2-methylpyrimidine + ATP -> 4-Amino-2-methyl-5-phosphomethylpyrimidine + ADP + H+  (cytosol)
   Genes: SAG0080_RS112395

9. phosphomethylpyrimidine kinase, EC 2.7.4.7
   4-Amino-2-methyl-5-phosphomethylpyrimidine + ATP -> 2-Methyl-4-amino-5-hydroxymethylpyrimidine diphosphate + ADP  (cytosol)
   Genes: 1105271.3.1798_18.peg

10. hydroxyethylthiazole kinase, EC 2.7.1.50
   4-Methyl-5-(2-hydroxyethyl)-thiazole + ATP -> 4-Methyl-5-(2-phosphoethyl)-thiazole + ADP + H+  (cytosol)
   Genes: SAG0080_RS112400 or WP_000280417.1